NT5003 (franciscozorrilla/melanie_screen_GEMs): genome-scale metabolic model of an organism or community that the file does not name
File NT5003.xml in the GitHub repository franciscozorrilla/melanie_screen_GEMs.
Description: This model was built with CarveMe version 1.4.1

The model has 1888 reactions, 1335 metabolites and 785 genes. Metabolites by compartment: cytosol 877, periplasm 250, extracellular space 208.
The model file names no subsystems; reactions are grouped by the subsystem or pathway that their identifiers have in BiGG, VMH, KEGG or MetaCyc, so a group may be only a fragment of its pathway.

Subsystems (reactions, genes):
- Exchange and demand reactions: 202, 0
- Transport, Inner Membrane: 161, 56
- Cell Envelope Biosynthesis: 130, 59
- Cofactor and Prosthetic Group Biosynthesis: 128, 99
- Glycerophospholipid metabolism: 118, 9
- Transport: 105, 88
- Nucleotide Salvage Pathway: 98, 50
- Transport, Outer Membrane Porin: 88, 4
- Lipopolysaccharide Biosynthesis / Recycling: 83, 35
- Alternate Carbon Metabolism: 76, 83
- Transport, extracellular: 41, 23
- Inorganic Ion Transport and Metabolism: 40, 34
- Transport, Outer Membrane: 32, 15
- Murein Recycling: 29, 18
- Oxidative Phosphorylation: 26, 32
- Membrane Lipid Metabolism: 25, 17
- Purine and Pyrimidine Biosynthesis: 24, 25
- Tyrosine, Tryptophan, and Phenylalanine Metabolism: 23, 25
- Arginine and proline metabolism: 22, 15
- Glycolysis / Gluconeogenesis: 19, 30
- Folate Metabolism: 17, 17
- Reactions with no subsystem: 17, 14
- Valine, leucine, and isoleucine metabolism: 15, 11
- Methionine Metabolism: 15, 16
- Histidine metabolism: 15, 14
- Fatty acid synthesis: 14, 6
- Pentose phosphate pathway: 13, 12
- Murein Biosynthesis: 12, 6
- Nitrogen metabolism: 12, 10
- Threonine and Lysine Metabolism: 12, 11
- Pyruvate metabolism: 11, 18
- Cysteine Metabolism: 10, 25
- Citric Acid Cycle: 9, 12
- Alanine and Aspartate Metabolism: 9, 12
- Energy Metabolism: 9, 6
- Glycine and Serine Metabolism: 9, 9
- Membrane Metabolism: 9, 0
- Mannan Metabolism: 9, 2
- Amino Acid Metabolism: 7, 5
- Vitamins and Cofactor Biosynthesis: 7, 5
- Lysine metabolism: 6, 3
- Glutamate metabolism: 6, 8
- Amino acids and related molecules: 6, 3
- Methylglyoxal Metabolism: 5, 6
- Aromatic Compound degradation: 5, 1
- NAD Metabolism: 5, 7
- Nucleotides and nucleic acids: 4, 1
- Tyrosine metabolism: 4, 1
- Aromatic Compounds Degradation, B Ketoadipate pathway: 4, 1
- Nucleotide Metabolism: 4, 4
- TCA cycle: 4, 6
- Central Metabolism: 4, 5
- Xylan Metabolism: 4, 2
- Anaplerotic Reactions: 4, 4
- Aromatic Acid Breakdown: 3, 1
- Pentose and glucuronate interconversions: 3, 2
- Fatty Acid Degradation: 3, 4
- Lipids: 3, 6
- Starch metabolism: 3, 2
- ATP-driven transport: 3, 4
- Starch and sucrose metabolism: 3, 4
- Butanoate metabolism: 3, 3
- Pyrimidine metabolism: 3, 3
- Fatty acid activation: 3, 4
- Fatty Acid Metabolism: 3, 0
- Glycine, serine and threonine metabolism: 3, 2
- Glycine, serine, alanine, and threonine metabolism: 3, 3
- Carbohydrates and related molecules: 3, 1
- Valine, leucine and isoleucine degradation: 3, 4
- PHAs Metabolism: 2, 0
- Propanoate metabolism: 2, 4
- Nucleotides: 2, 3
- Purine metabolism: 2, 1
- Alanine, aspartate and glutamate metabolism: 2, 1
- Folate biosynthesis: 2, 1
- 4 hydroxyphenylacetate catabolism: 2, 2
- Riboflavin metabolism: 2, 2
- Respiratory chain: 2, 4
- Galactose metabolism: 2, 1
- Glucan Metabolism: 2, 3
- Glyoxylate Metabolism: 2, 1
- Nitrite metabolism: 2, 2
- Laminarine Metabolism: 2, 3
- Fructose and mannose metabolism: 2, 1
- Oxidoreduction of electron transfer metabolites: 2, 4
- Biomass and maintenance functions: 2, 3
- Respiration: 2, 2
- Ubiquinone and other terpenoid-quinone biosynthesis: 1, 1
- Alternate Carbon, Butanediol Metabolism: 1, 1
- Coenzymes and prosthetic groups: 1, 1
- Purine metabolism (De novo): 1, 1
- IMP Biosynthesis: 1, 1
- Tryptophan metabolism: 1, 0
- Ubiquinone Biosynthesis: 1, 1
- Phenylalanine, tyrosine and tryptophan biosynthesis: 1, 2
- ARG transport: 1, 0
- Alternate Carbon and Nitrogen source, Amines and Polyamines Metabolism: 1, 1
- Lysine biosynthesis: 1, 1
- UTP/CTP de novo Synthesis: 1, 0
- Pyrimidine catabolism: 1, 1
- Phosphate and sulfur: 1, 0
- Iron uptake and metabolism: 1, 1
- Membrane bioenergetics: 1, 1
- Photosynthesis: 1, 1
- One carbon pool by folate: 1, 2
- Putative Transporters: 1, 1
- Glycogen Metabolism: 1, 1
- Calvin cycle/Pentose phosphate pathway: 1, 1
- Glutathione metabolism: 1, 1
- Fatty acid elongation: 1, 4
- Anaplerotic Pathway: 1, 1
- Inositol phosphate metabolism: 1, 0
- Nicotinate and nicotinamide metabolism: 1, 1
- Other: 1, 0
- Nitrate Reduction Pathway: 1, 0
- Arabinogalactan biosynthesis: 1, 1
- ORN transport: 1, 2
- Vitamin B6 metabolism: 1, 2
- Pyridoxine Metabolism: 1, 1
- Raffinose Metabolism: 1, 1
- Alternate Carbon source: 1, 1
- Secondary transporters: 1, 1
- Glycogen and sucrose metabolism: 1, 1
- FUM transport: 1, 1
- Sulfur metabolism: 1, 1
- Lipopolysaccharide biosynthesis: 1, 1
- Cofactor and Prosthetic Group Metabolism: 1, 8
- Thiamine metabolism: 1, 0

Biomass reaction Biomass reaction: 0.000215957 10-Formyltetrahydrofolate + 0.497466 L-Alanine + 0.000215957 S-Adenosyl-L-methionine + 0.286451 L-Arginine + 0.233442 L-Asparagine + 0.233442 L-Aspartate + 52.4155 ATP + 0.00504062 Calcium + 0.00504062 Chloride + 0.000557809 Coenzyme A + 9.68419e-05 Co2+ + 0.129292 CTP + 0.000686609 Cu2+ + 0.0886878 L-Cysteine + 0.0253397 DATP + 0.0261638 DCTP + 0.0261638 DGTP + 0.0253397 DTTP + 0.000215957 Flavin adenine dinucleotide oxidized + 0.00650293 Fe2+ + 0.00756142 Fe3+ + 0.254849 L-Glutamine + 0.254849 L-Glutamate + 0.59329 Glycine + 0.208303 GTP + 47.0666 H2O + 0.0917461 L-Histidine + 0.281354 L-Isoleucine + 0.189029 Potassium + 0.436303 L-Leucine + 0.332324 L-Lysine + 0.148832 L-Methionine + 0.00840103 Magnesium + 0.000215957 5,10-Methylenetetrahydrofolate + 0.000669178 Mn2+ + 9.68419e-05 Menaquinol 8 + 0.00177318 Nicotinamide adenine dinucleotide + 0.000432883 Nicotinamide adenine dinucleotide phosphate + 0.179414 L-Phenylalanine + 0.214074 L-Proline + 0.000215957 Pyridoxal 5'-phosphate + 0.000215957 Riboflavin + 0.208977 L-Serine + 0.004201 Sulfate + 0.000215957 5,6,7,8-Tetrahydrofolate + 0.000215957 Thiamine diphosphate + 0.245675 L-Threonine + 0.0550478 L-Tryptophan + 0.133541 L-Tyrosine + 0.0968419 Undecaprenyl-diphospho-N-acetylmuramoyl-(N-acetylglucosamine)-L-ala-D-glu-meso-2,6-diaminopimeloyl-D-ala-D-ala + 0.139553 UTP + 0.409798 L-Valine + 0.000330231 Zinc => 52.2462 ADP + 52.2462 H+ + 52.242 Phosphate + 0.749462 Diphosphate